KBase model GCF_000024545.1: Benzoate degradation
Organism: Stackebrandtia nassauensis DSM 44728
5 reactions and 9 genes.
The model file names no subsystems; reactions are grouped by the subsystem or pathway that their identifiers have in BiGG, VMH, KEGG or MetaCyc, so a group may be only a fragment of its pathway.

1. (S)-3-Hydroxybutanoyl-CoA:NADP+ oxidoreductase, EC 1.1.1.157
   NADP + (S)-3-Hydroxybutyryl-CoA ⇌ NADPH + H+ + Acetoacetyl-CoA  (cytosol)
   Genes: SNAS_RS29235 and SNAS_RS09090 and SNAS_RS07890

2. Protocatechuate:oxygen 3,4-oxidoreductase (decyclizing), EC 1.13.11.3
   O2 + Protocatechuate → 2 H+ + 3-Carboxy-cis,cis-muconate  (cytosol)
   Genes: SNAS_RS11460 or SNAS_RS11465

3. 2-Carboxy-2,5-dihydro-5-oxofuran-2-acetate lyase (decyclizing), EC 5.5.1.2
   4-Carboxymuconolactone ⇌ H+ + 3-Carboxy-cis,cis-muconate  (cytosol)
   Genes: SNAS_RS11455

4. 4-Carboxymuconolactone carboxy-lyase, EC 4.1.1.44
   H+ + 4-Carboxymuconolactone → CO2 + 3-oxoadipate-enol-lactone  (cytosol)
   Genes: SNAS_RS11445

5. 4-Carboxymethylbut-3-en-4-olide enol-lactonohydrolase, EC 3.1.1.24
   H2O + 3-oxoadipate-enol-lactone → H+ + 3-Oxoadipate  (cytosol)
   Genes: SNAS_RS27495 and SNAS_RS11450

Genes: SNAS_RS29235, SNAS_RS09090, SNAS_RS07890, SNAS_RS11460, SNAS_RS11465, SNAS_RS11445, SNAS_RS11455, SNAS_RS27495, SNAS_RS11450